AGORA 1.03 Barnesiella intestinihominis YIT 11860, a genome-scale metabolic model of Barnesiella intestinihominis YIT 11860: subsystems with one or two reactions

Aminobenzoate degradation
- 4-nitrophenyl phosphate(2-) + H2O => H+ + phosphate + 4-Hydroxynitrobenzene, p-Nitrophenol in the cytosol. 4-Nitrophenyl phosphate phosphohydrolase, encoded by g.27473.CDS.988 or g.27473.CDS.2095 or g.27473.CDS.2701.

Fatty acid oxidation
- acyl carrier protein + Acetyl-CoA <=> Acetyl-ACP + CoA in the cytosol. Acetyl Coenzyme A Acp Transacylase (EC 2.3.1.-, 2.3.1.179, 2.3.1.180), encoded by g.27473.CDS.1135 and g.27473.CDS.1963.
- acyl carrier protein + Malonyl-CoA <=> CoA + Malonyl-[acyl-carrier protein] in the cytosol. Malonyl Coenzyme A-Acp Transacylase (EC 2.3.1.-, 2.3.1.0, 2.3.1.39), encoded by g.27473.CDS.280.

Phosphonate and phosphinate metabolism
- (2-Aminoethyl)phosphonate + pyruvate => L-alanine + Phosphonoacetaldehyde in the cytosol. 2 aminoethylphosphonate pyruvate transaminase, encoded by g.27473.CDS.1922.

Glutathione metabolism
- L-cysteinylglycine + H2O => L-cysteine + Glycine in the cytosol. Alanyl Aminopeptidase (Cys-Gly) (EC 3.4.11.1, 3.4.11.2, 3.4.11.23), encoded by (g.27473.CDS.2193 or g.27473.CDS.914) or g.27473.CDS.1981.
- 2 Reduced glutathione + NADP+ <=> Oxidized glutathione + H+ + NADPH in the cytosol. glutathione disulfide reductase, no gene assigned.

Benzoate degradation
- 2-Carboxy-2,5-dihydro-5-oxofuran-2-acetate + H+ => 5-Oxo-4,5-dihydrofuran-2-acetate + CO2 in the cytosol. 4-carboxymuconolactone decarboxylase (EC 4.1.1.44), encoded by g.27473.CDS.2542 or g.27473.CDS.2787.

Nucleotide sugar metabolism
- dTTP + D-Glucose 1-phosphate + H+ => dTDP-glucose(2-) + Diphosphate in the cytosol. Glucose-1-Phosphate Thymidylyltransferase (EC 2.7.7.24), encoded by g.27473.CDS.2678 or g.27473.CDS.1566.
- dTDP-glucose(2-) => dTDP-4-dehydro-6-deoxy-alpha-D-glucose(2-) + H2O in the cytosol. DTDPglucose 4, 6-Dehydratase (EC 4.2.1.46), encoded by g.27473.CDS.1677.

tRNA Charging
- ATP + L-glutamate(1-) + tRNA (Glu) => AMP + L-Glutamyl-tRNA(Glu) + Diphosphate in the cytosol. Glutamyl-tRNA synthetase (EC 6.1.1, 6.1.1.17, 6.1.1.24), encoded by g.27473.CDS.2844.

Tetrahydrobiopterin metabolism
- GTP + H2O => 7,8-dihydroneopterin 3-triphosphate(4-) + Formate + H+ in the cytosol. GTP Cyclohydrolase I (EC 3.5.4.16), encoded by g.27473.CDS.184.

Miscellaneous
- CO2 + H2O <=> H+ + Bicarbonate in the cytosol. Carboxylic Acid Dissociation, no gene assigned.

Aminophosphonate metabolism
- H2O + Phosphonoacetaldehyde => acetaldehyde + phosphate in the cytosol. phosphonoacetaldehyde hydrolase, encoded by g.27473.CDS.1465.

Oxidative phosphorylation
- H2O + Diphosphate => H+ + 2 phosphate in the cytosol. Inorganic Diphosphatase (EC 3.6.1.1), no gene assigned.

Others
- NADP+ + Protein dithiol <=> H+ + NADPH + Protein disulfide in the cytosol. NADPH protein-disulfide oxidoreductase, encoded by g.27473.CDS.1854.

Lipoate metabolism
- ATP + Lipoate <=> lipoyl-AMP(1-) + Diphosphate in the cytosol. RE1944 (EC 2.7.7.63, 6.3.1.20), encoded by g.27473.CDS.1362.

ROS detoxification
- 2 H+ + 2 superoxide => Hydrogen peroxide + O2 in the cytosol. Superoxide Dismutase (EC 1.15.1.1), encoded by g.27473.CDS.994.
- Hydrogen peroxide + Reduced thioredoxin => 2 H2O + Oxidized thioredoxin in the cytosol. hydrogen peroxide reductase (thioredoxin) (EC 1.11.1.15, 1.11.1.16), encoded by g.27473.CDS.2409 or g.27473.CDS.528 or g.27473.CDS.466.

Sulfur metabolism
- H+ + NADPH + Oxidized thioredoxin <=> NADP+ + Reduced thioredoxin in the cytosol. Thioredoxin reductase (EC 1.8.1.9), encoded by g.27473.CDS.1419.

Tryptophan metabolism
- 2-Oxoglutarate + L-tryptophan <=> L-glutamate(1-) + Indolepyruvate in the cytosol. tryptophan transaminase (EC 2.6.1.27), encoded by 742726.3.peg.2011.